One subsystem of RA12 (SystemsBioinformatics/pub-data), a genome-scale metabolic model of Pseudomonas putida KT2440: 4 reactions and 2 genes.

1. octanoyl-[acp]:protein N6-octanoyltransferase, EC 2.3.1.181
   Octanoyl-[acp] + Apoprotein <-> Acyl-carrier protein + Protein N6-(octanoyl)lysine  (system)
   Genes: PP_4801
   Note: Included by getKEGGModelFromOrganism (without HMMs)

2. lipoyl-[acp]:protein N6-lipoyltransferase, EC 2.3.1.181
   Lipoyl-[acp] + Apoprotein <-> Acyl-carrier protein + Protein N6-(lipoyl)lysine  (system)
   Genes: PP_4801
   Note: Included by getKEGGModelFromOrganism (without HMMs)

3. protein N6-(octanoyl)lysine:sulfur sulfurtransferase, EC 2.8.1.8
   2 S-Adenosyl-L-methionine + Protein N6-(octanoyl)lysine + 2 Sulfur donor <-> 2 L-Methionine + 2 5'-Deoxyadenosine + Protein N6-(lipoyl)lysine  (system)
   Genes: PP_4800
   Note: Included by getKEGGModelFromOrganism (without HMMs)

4. octanoyl-[acp]:sulfur sulfurtransferase, EC 2.8.1.8
   2 S-Adenosyl-L-methionine + Octanoyl-[acp] + 2 Sulfur donor <-> 2 L-Methionine + 2 5'-Deoxyadenosine + Lipoyl-[acp]  (system)
   Genes: PP_4800
   Note: Included by getKEGGModelFromOrganism (without HMMs)

Subsystem: Lipoic acid metabolism